# Flagellar assembly - Azospirillum sp. B510
KEGG pathway azl02040
Organism: Azospirillum sp. B510 (Prokaryotes > Bacteria > Alphaproteobacteria > Azospirillum)
Projected from a reference pathway through KEGG orthologs, so not all of it need apply to this organism.
Only part of this genome's gene assignments is listed here.
Class: Cellular Processes > Cell motility

Genes
  flgB (AZL_012060): flagellar basal-body rod protein FlgB [K02387]
  flgB (AZL_e01110): flagellar basal-body rod protein FlgB [K02387]
  flgC (AZL_012070): flagellar basal-body rod protein FlgC [K02388]
  flgC (AZL_a06440): flagellar basal-body rod protein FlgC [K02388]
  flgC (AZL_e01120): flagellar basal-body rod protein FlgC [K02388]
  flgD (AZL_018440): flagellar basal-body rod modification protein FlgD [K02389]
  flgD (AZL_e00870): flagellar basal-body rod modification protein FlgD [K02389]
  AZL_017230: flagellar hook protein FlgE [K02390]
  flgE (AZL_a05510): flagellar hook protein FlgE [K02390]
  flgE (AZL_e00780): flagellar hook protein FlgE [K02390]
  flgF (AZL_018330): flagellar basal-body rod protein FlgF [K02391]
  flgF (AZL_e00820): flagellar basal-body rod protein FlgF [K02391]
  flgG (AZL_018340): flagellar basal-body rod protein FlgG [K02392]
  flgG (AZL_e00830): flagellar basal-body rod protein FlgG [K02392]
  flgH (AZL_018360): flagellar L-ring protein FlgH [K02393]
  flgH (AZL_e00850): flagellar L-ring protein FlgH [K02393]
  flgI (AZL_018400): flagellar P-ring protein FlgI [K02394]
  flgI (AZL_e00750): flagellar P-ring protein FlgI [K02394]
  flgK (AZL_017220): flagellar hook-associated protein 1 [K02396]
  flgK (AZL_a05500): flagellar hook-associated protein 1 [K02396]
  flgK (AZL_e00770): flagellar hook-associated protein 1 [K02396]
  flgL (AZL_e00760): flagellar hook-associated protein 3 FlgL [K02397]
  flhA (AZL_a02890): flagellar biosynthesis protein FlhA [K02400]
  flhA (AZL_e01210): flagellar biosynthesis protein FlhA [K02400]
  flhB (AZL_012110): flagellar biosynthesis protein FlhB [K02401]
  flhB (AZL_e01230): flagellar biosynthesis protein FlhB [K02401]
  AZL_007170: flagellin [K02406]
  fliC (AZL_e01020): flagellin [K02406]
  fliF (AZL_a02940): flagellar M-ring protein FliF [K02409]
  fliF (AZL_e00930): flagellar M-ring protein FliF [K02409]
  fliG (AZL_000950): flagellar motor switch protein FliG [K02410]
  fliG (AZL_a08340): flagellar motor switch protein FliG [K02410]
  fliG (AZL_e00980): flagellar motor switch protein FliG [K02410]
  AZL_e00940: FliH protein [K02411]
  fliI (AZL_d02960): flagellum-specific ATP synthase [K02412; EC 7.4.2.8]
  fliI (AZL_e01100): flagellum-specific ATP synthase [K02412; EC 7.4.2.8]
  AZL_e00880: flagellar hook-length control protein [K02414]
  fliM (AZL_018310): flagellar motor switch protein FliM [K02416]
  fliM (AZL_e00910): flagellar motor switch protein FliM [K02416]
  AZL_a02740: flagellar motor switch protein FliN [K02417]
  fliN (AZL_a02920): flagellar motor switch protein FliN [K02417]
  fliN (AZL_e00950): flagellar motor switch protein FliN [K02417]
  fliP (AZL_012030): flagellar biosynthesis protein FliP [K02419]
  fliP (AZL_e00960): flagellar biosynthesis protein FliP [K02419]
  AZL_012090: flagellar biosynthetic protein [K02420]
  fliR (AZL_012100): flagellar biosynthesis protein FliR [K02421]
  fliR (AZL_e01220): flagellar biosynthesis protein FliR [K02421]
  AZL_c01360: L-cystine transport system substrate-binding protein [K02424]
  motA (AZL_027960): chemotaxis protein MotA [K02556]
  motA (AZL_a02910): chemotaxis protein MotA [K02556]
  motA (AZL_e00800): chemotaxis protein MotA [K02556]
  AZL_011990: chemotaxis protein MotB [K02557]
  motB (AZL_012790): chemotaxis protein MotB [K02557]
  motB (AZL_e00790): chemotaxis protein MotB [K02557]
  rpoD (AZL_010580): RNA polymerase primary sigma factor [K03086]
  rpoN (AZL_001090): RNA polymerase sigma-54 factor [K03092]
